De Novo Triacylglycerol Biosynthesis TG(24:0/20:4(5Z,8Z,11Z,14Z)/22:6(4Z,7Z,10Z,13Z,16Z,19Z)) (SMP0020449, PW021324)

Organism: Homo sapiens
Category: Metabolite Pathway / Metabolic

Description:
A triglyceride (TG, triacylglycerol, TAG, or triacylglyceride) is an ester derived from glycerol and three fatty acids. Triglycerides are the main constituents of body fat in humans and other animals, as well as vegetable fat. They are also present in the blood to enable the bidirectional transference of adipose fat and blood glucose from the liver, and are a major component of human skin oils. (Wikipedia) De novo biosynthesis of triglycerides is also known as the phosphatidic acid pathway, and it is mainly associated with the liver and adipose tissue. All membrane-localized enzymes are coloured dark green in the image. First, dihydroxyacetone phosphate (or glycerone phosphate) from glycolysis is used by the cytosolic enzyme glycerol-3-phosphate dehydrogenase [NAD(+)] to synthesize sn-glycerol 3-phosphate. Second, the mitochondrial outer membrane enzyme glycerol-3-phosphate acyltransferase esterifies an acyl-group to the sn-1 position of sn-glycerol 3-phosphate to form 1-acyl-sn-glycerol 3-phosphate (lysophosphatidic acid or LPA). The next three steps are localized to the endoplasmic reticulum membrane. The enzyme 1-acyl-sn-glycerol-3-phosphate acyltransferase converts LPA into phosphatidic acid (1,2-diacyl-sn-glycerol 3-phosphate) by esterifying an acyl-group to the sn-2 position of the glycerol backbone. Next, magnesium-dependent phosphatidate phosphatase catalyzes the conversion of phosphatidic acid into diacylglycerol. Last, the enzyme diacylglycerol O-acyltransferase synthesizes triacylglycerol from diacylglycerol and a fatty acyl-CoA.

Steps:
1. NADH + Dihydroxyacetone phosphate + Hydrogen Ion => NAD + Glycerol 3-phosphate; enzyme: Glycerol-3-phosphate dehydrogenase [NAD(+)], cytoplasmic (GPD1)
2. Tetracosanoyl-CoA + Glycerol 3-phosphate => Coenzyme A + LPA(24:0/0:0); enzyme: Glycerol-3-phosphate acyltransferase 1, mitochondrial (GPAM)
3. Arachidonyl-CoA + LPA(24:0/0:0) => Coenzyme A + PA(24:0/20:4(5Z,8Z,11Z,14Z)); enzyme: 1-acyl-sn-glycerol-3-phosphate acyltransferase alpha (AGPAT1)
4. Water + PA(24:0/20:4(5Z,8Z,11Z,14Z)) => DG(24:0/20:4(5Z,8Z,11Z,14Z)/0:0) + Phosphate; enzyme: Phosphatidate phosphatase LPIN1 (LPIN1)
5. Docosahexaenoyl-CoA + DG(24:0/20:4(5Z,8Z,11Z,14Z)/0:0) => Coenzyme A + TG(24:0/20:4(5Z,8Z,11Z,14Z)/22:6(4Z,7Z,10Z,13Z,16Z,19Z)); enzyme: Diacylglycerol O-acyltransferase 1 (DGAT1)

Linked pathways:
Glycolysis via Dihydroxyacetone phosphate

Proteins:
Glycerol-3-phosphate acyltransferase 1, mitochondrial (GPAM, Q9HCL2); Glycerol-3-phosphate dehydrogenase [NAD(+)], cytoplasmic (GPD1, P21695); 1-acyl-sn-glycerol-3-phosphate acyltransferase alpha (AGPAT1, Q99943); Diacylglycerol O-acyltransferase 1 (DGAT1, O75907); Phosphatidate phosphatase LPIN1 (LPIN1, Q14693)

Metabolites:
Arachidonyl-CoA; Coenzyme A; DG(24:0/20:4(5Z,8Z,11Z,14Z)/0:0); Dihydroxyacetone phosphate; Docosahexaenoyl-CoA; Glycerol 3-phosphate; Hydrogen Ion; LPA(24:0/0:0); NAD; NADH; PA(24:0/20:4(5Z,8Z,11Z,14Z)); Phosphate; TG(24:0/20:4(5Z,8Z,11Z,14Z)/22:6(4Z,7Z,10Z,13Z,16Z,19Z)); Tetracosanoyl-CoA; Water

References:
PMID 18238778, PMID 21873652, PMID 16214399, PMID 8944226, PMID 24549054, PMID 7772607, PMID 14702039, PMID 17974005